One subsystem of HOT1A3_DRAM_gapfill_model_SEED_model (wosnat/HOT1A3-model), a genome-scale metabolic model of an organism or community that the file does not name: 13 reactions and 13 genes.
The model file names no subsystems; reactions are grouped by the subsystem or pathway that their identifiers have in BiGG, VMH, KEGG or MetaCyc, so a group may be only a fragment of its pathway.

reaction | equation | compartment | EC | gene rule | PMID
phosphoenolpyruvate D arabinose 5 phosphate C 1 carboxyvinyltransferase phosphate hydrolysing 2 carboxy 2 oxoethyl forming | H2O + Phosphoenolpyruvate + D-Arabinose5-phosphate => Phosphate + 3-Deoxy-D-manno-octulosonate8-phosphate | cytosol_0 | 2.5.1.55, 4.1.2.16 | ACZ81_RS07350 | -
3-Deoxy-D-manno-octulosonate-8-phosphate 8-phosphohydrolase | H2O + 3-Deoxy-D-manno-octulosonate8-phosphate => Phosphate + KDO | cytosol_0 | 3.1.3.45 | ACZ81_RS03750 | -
CTP:3-deoxy-D-manno-octulosonate cytidylyltransferase | CTP + KDO => PPi + H+ + CMP-KDO | cytosol_0 | 2.7.7.38 | ACZ81_RS09705 | -
CMP 3 deoxy D manno oct 2 ulosonate KDO lipid IVA 3 deoxy D manno oct 2 ulosonate transferase | CMP-KDO + KDO-lipid IV(A) <=> CMP + H+ + kdo2-lipid iva | cytosol_0 | 2.4.99.13 | ACZ81_RS01715 | -
Endotoxin Synthesis (lauroyl transferase) | kdo2-lipid iva + Dodecanoyl-ACP => Lauroyl-KDO2-lipid IV(A) + ACP | cytosol_0 | 2.3.1.-, 2.3.1.241 | ACZ81_RS13925 | -
CMP 3 deoxy D manno oct 2 ulosonate lipid IVA 3 deoxy D manno oct 2 ulosonate transferase | CMP-KDO + Lipid IV(A) <=> CMP + H+ + KDO-lipid IV(A) | cytosol_0 | 2.4.99.12 | ACZ81_RS01715 | -
ATP KDO lipid IVA 3 deoxy alpha D manno oct 2 ulopyranose 4 phosphotransferase | ATP + KDO-lipid IV(A) => ADP + H+ + 4-O-Phospho-alpha-Kdo-(2->6)-lipid IVA | cytosol_0 | 2.7.1.166 | ACZ81_RS00290 | -
3 Hydroxytetradecanoly acyl carrier protein UDP N acetyl glucosamine 3 O 3 hydroxytetradecanoyltransferase | UDP-N-acetylglucosamine + H+ + HMA => UDP-3-O-(beta-hydroxymyristoyl)-N-acetylglucosamine + ACP | cytosol_0 | 2.3.1.129 | ACZ81_RS04885 | -
UDP 3 O 3R 3 hydroxymyristoyl N acetylglucosamine amidohydrolase | H2O + UDP-3-O-(beta-hydroxymyristoyl)-N-acetylglucosamine <=> Acetate + UDP-3-O-(beta-hydroxymyristoyl)-D-glucosamine | cytosol_0 | 3.5.1.108 | ACZ81_RS14735 | -
3R 3 hydroxymyristoyl acyl carrier protein UDP 3 O 3R 3 hydroxymyristoyl alpha D glucosamine N acetyltransferase | UDP-3-O-(beta-hydroxymyristoyl)-D-glucosamine + HMA => UDP-2,3-bis(3-hydroxytetradecanoyl)glucosamine + ACP | cytosol_0 | 2.3.1.191 | ACZ81_RS13055 | -
UDP 2 3 bis3 hydroxytetradecanoylglucosamine 2 3 bis 3 hydroxytetradecanoyl alpha D glucosaminyl 1 phosphate 2 3 bis3 hydroxytetradecanoyl glucosaminyltransferase | UDP-2,3-bis(3-hydroxytetradecanoyl)glucosamine + Lipid X <=> UDP + Lipid A disaccharide | cytosol_0 | 2.4.1.182 | ACZ81_RS04890 | -
ATP 2 3 2 3 tetrakis3 hydroxytetradecanoyl D glucosaminyl beta D 1 6 glucosaminyl alpha phosphate 4 O phosphotransferase | ATP + Lipid A disaccharide => ADP + H+ + Lipid IV(A) | cytosol_0 | 2.7.1.130 | ACZ81_RS09695 | -
UDP 2 3 bis3R 3 hydroxymyristoyl alpha D glucosamine 2 3 bis3R 3 hydroxymyristoyl beta D glucosaminyl 1 phosphate phosphohydrolase | H2O + UDP-2,3-bis(3-hydroxytetradecanoyl)glucosamine => 2 H+ + UMP + Lipid X | cytosol_0 | 3.6.1.54 | ACZ81_RS13300 or ACZ81_RS12180 | -

Subsystem: Lipopolysaccharide biosynthesis